AGORA 1.03 Bacillus infantis NRRL B-14911: Vitamin B12 metabolism
Organism: Bacillus infantis NRRL B-14911
18 reactions and 14 genes.

1. Cobinamide adenyltransferase (CBIAT), EC 2.5.1.17
   ATP + Cobinamide + H+ <=> Adenosyl cobinamide + triphosphate(5-)  (cytosol)
   Genes: g.210869.CDS.1151 or g.210869.CDS.775

2. adenosylcobinamide amidohydrolase (ADCOBASr)
   adenosyl-cobyric acid + 1-Aminopropan-2-ol <=> Adenosyl cobinamide + H2O  (cytosol)
   Genes: g.210869.CDS.758

3. Adenosyl cobinamide kinase (ADOCBIK), EC 2.7.1.156
   Adenosyl cobinamide + ATP => Adenosyl cobinamide phosphate + ADP + H+  (cytosol)
   Genes: g.210869.CDS.178

4. Adenosyl cobinamide phosphate guanyltransferase (ACBIPGT), EC 2.7.7.62
   Adenosyl cobinamide phosphate + GTP + H+ => Adenosine-GDP-cobinamide + Diphosphate  (cytosol)
   Genes: g.210869.CDS.178

5. Adenosylcobalamin 5-phosphate synthase (ADOCBLS), EC 2.7.8.26
   Adenosine-GDP-cobinamide + N1-(alpha-D-ribosyl)-5,6-dimethylbenzimidazole => Adenosylcobalamin + GMP + H+  (cytosol)
   Genes: g.210869.CDS.135

6. Adenosyl cobinamide kinase (GTP) (ADOCBIK2)
   Adenosyl cobinamide + GTP => Adenosyl cobinamide phosphate + GDP + H+  (cytosol)
   Genes: g.210869.CDS.178

7. Precorrin-5 C1-methyltransferase, step 1 (CPC5MT1)
   cobalt-precorrin 5 + H2O => acetaldehyde + Cobalt-precorrin-5b + H+  (cytosol)
   Genes: g.210869.CDS.2170 or g.210869.CDS.2539

8. Oxygen Independent coproporphyrinogen-III oxidase (CPPPGO2), EC 1.3.98.3, 1.3.99.22
   2 S-Adenosyl-L-methionine + Coproporphyrinogen III => 2 CO2 + 2 5-Deoxyadenosine + 2 L-methionine + Protoporphyrinogen IX  (cytosol)
   Genes: g.210869.CDS.1085

9. cob(I)yrinic acid a,c-diamide adenosyltransferase (CYRDAAT), EC 2.5.1.17
   ATP + Cob(I)yrinate a,c diamide + H+ => Adenosyl cobyrinate diamide + triphosphate(5-)  (cytosol)
   Genes: g.210869.CDS.775 or g.210869.CDS.1151

10. adenosylcobyric acid synthase (glutamine-hydrolysing) (ADCYRS), EC 6.3.5.10
   Adenosyl cobyrinate diamide + 4 ATP + 4 L-glutamine + 4 H2O => adenosyl-cobyric acid + 4 ADP + 4 L-glutamate(1-) + 4 H+ + 4 phosphate  (cytosol)
   Genes: g.210869.CDS.409

11. adenosylcobinamide-phosphate synthase (ADCPS1), EC 6.3.1.10
   adenosyl-cobyric acid + 1-Aminopropan-2-ol + ATP => Adenosyl cobinamide + ADP + H+ + phosphate  (cytosol)
   Genes: g.210869.CDS.867

12. adenosylcobinamide-phosphate synthase (ADCPS2), EC 6.3.1.10
   adenosyl-cobyric acid + D-1-Aminopropan-2-ol O-phosphate + ATP => Adenosyl cobinamide phosphate + ADP + H+ + phosphate  (cytosol)
   Genes: g.210869.CDS.867

13. alpha-ribazole 5-phosphate phosphatase (RZ5PP), EC 3.1.3.73
   N1-(5-Phospho-alpha-D-ribosyl)-5,6-dimethylbenzimidazole + H2O => phosphate + N1-(alpha-D-ribosyl)-5,6-dimethylbenzimidazole  (cytosol)
   Genes: g.210869.CDS.616

14. threonine-phosphate decarboxylase (THRPD)
   H+ + L-Threonine O-3-phosphate => D-1-Aminopropan-2-ol O-phosphate + CO2  (cytosol)
   Genes: g.210869.CDS.378

15. S adenosyl L methionine uroporphyrinogen III C methyltransferase (UPP3MT3)
   S-Adenosyl-L-methionine + Uroporphyrinogen III <=> S-Adenosyl-L-homocysteine + H+ + Precorrin 1  (cytosol)
   Genes: g.210869.CDS.2792

16. S adenosyl L methionine precorrin 1 C methyltransferase (P1CM)
   S-Adenosyl-L-methionine + Precorrin 1 <=> S-Adenosyl-L-homocysteine + dihydrosirohydrochlorin  (cytosol)
   Genes: g.210869.CDS.2792

17. sirohydrochlorin dehydrogenase (NAD) (SHCHD2), EC 1.3.1.76
   dihydrosirohydrochlorin + NAD+ => H+ + NADH + sirohydrochlorin  (cytosol)
   Genes: unknown gene

18. sirohydrochlorin ferrochelatase (SHCHF), EC 4.99.1.4
   Fe2+ + sirohydrochlorin => 3 H+ + Siroheme  (cytosol)
   Genes: g.210869.CDS.2680

Genes: g.210869.CDS.178, g.210869.CDS.758, g.210869.CDS.867, g.210869.CDS.409, g.210869.CDS.135, g.210869.CDS.1151, g.210869.CDS.775, g.210869.CDS.2170, g.210869.CDS.2539, g.210869.CDS.1085, g.210869.CDS.2792, g.210869.CDS.616, g.210869.CDS.2680, g.210869.CDS.378